Ascorbate and aldarate metabolism in Homo sapiens
Subsystem of blankName (saracardoso/Metabolic_Models), a genome-scale metabolic model of Homo sapiens. It holds 11 reactions and 8 genes.

reaction | equation | compartment | EC | gene rule | PMID
MAR06393 | hydroxide + monodehydroascorbate -> dehydroascorbic acid + H2O | cytosol | - | - | 11160563 Closed in the default model.
MAR06394 | ascorbate + lipoic acid <-> dehydroascorbic acid + dihydrolipoate | cytosol | 1.8.5.- | - | 11160563
MAR06396 | dehydroascorbic acid + H+ + NADPH -> ascorbate + NADP+ | cytosol | - | GLRX2 or GLRX | -
MAR08619 | ascorbate + 2 H+ + 2 O2- -> dehydroascorbic acid + 2 H2O2 | cytosol | - | - | - Closed in the default model.
MAR08620 | dehydroascorbic acid + 2 GSH -> ascorbate + GSSG | cytosol | - | - | - Closed in the default model.
MAR08621 | dehydroascorbic acid + H2O -> 2,3-diketo-L-gulonate | cytosol | - | - | - Closed in the default model.
MAR08624 | 2,3-diketo-L-gulonate + H2O2 -> 2 H+ + oxalate + threonate | cytosol | - | - | - Closed in the default model.
MAR08345 | D-glucurono-6,3-lactone + H2O -> glucuronate + H+ | endoplasmic reticulum | - | - | - Closed in the default model.
MAR08346 | H2O + L-gulono-1,4-lactone -> H+ + L-gulonate | endoplasmic reticulum | - | RGN | - Closed in the default model.
MAR08348 | D-glucurono-6,3-lactone + H+ + NADPH -> L-gulono-1,4-lactone + NADP+ | cytosol | - | - | - Closed in the default model.
MAR08349 | D-glucurono-6,3-lactone + 2 H2O + NAD+ -> D-glucarate + 3 H+ + NADH | cytosol | 1.2.1.3 | ALDH3A2 or ALDH2 or ALDH1B1 or ALDH9A1 or ALDH7A1 | - Closed in the default model.